One subsystem of Path2Models BMID000000141769, a genome-scale metabolic model of Acetobacter pasteurianus IFO 3283-32: 3 reactions and 5 genes.
The model assigns no subsystems; reactions are grouped by the KEGG pathway of their KEGG reaction, so a group may be only a fragment of its pathway. Arrows are two-way because the pipeline did not curate directions.

reaction | equation | compartment | EC | gene rule | PMID
Urea amidohydrolase | 2 H(+) + urea + H2O <-> CO(2) + 2 NH4(+) | intracellular | 3.5.1.5 | APA32_23440 or APA32_23450 or APA32_23460 | -
4-(ethylamino)-2-hydroxy-6-(isopropylamino)-1,3,5-triazine ethylaminohydrolase | H2O + 4-amino-6-chloro-1,3,5-triazin-2-ol <-> 2 H(+) + ammelide + Cl(-) | intracellular | 3.5.99.3 | APA32_12750 or APA32_12810 | -
4-(Ethylamino)-2-hydroxy-6-(isopropylamino)-1,3,5-triazine ethylaminohydrolase | H(+) + 4-ethylamino-6-isopropylamino-1,3,5-triazin-2-ol + H2O <-> N-isopropylammelide + ethylamine | intracellular | 3.5.99.3 | APA32_12750 or APA32_12810 | -

Subsystem: Atrazine degradation